One subsystem of bin_041 (David-Lee86/min-com-choc), a genome-scale metabolic model of an organism or community that the file does not name: 5 reactions and 15 genes.

1. beta-D-Glucose 6-phosphate ketol-isomerase
   α-D-glucose 6-phosphate <=> β-D-fructofuranose 6-phosphate  (cytosol)

2. D-fructose-6-phosphate amidotransferase
   β-D-fructofuranose 6-phosphate + L-glutamine <=> D-glucosamine 6-phosphate + L-glutamate  (cytosol)
   Genes: (bin_041_contig1130_3630_4235_-) or (bin_041_contig297_925_1623_+) or (bin_041_contig437_1146_1316_+) or (bin_041_contig297_2122_2355_+) or (bin_041_contig1130_2993_3583_-) or (bin_041_contig297_1650_1964_+) or (bin_041_contig437_2814_2972_+) or (bin_041_contig297_611_934_+) or (bin_041_contig437_1397_1771_+) or (bin_041_contig437_1902_2600_+) or (bin_041_contig1130_4283_4540_-)

3. D-Glucosamine 1-phosphate 1,6-phosphomutase
   D-glucosamine 6-phosphate <=> α-D-glucosamine 1-phosphate  (cytosol)
   Genes: (bin_041_contig159_2743_4131_-) or (bin_041_contig386_84_1451_-)

4. Acetyl-CoA:D-glucosamine-1-phosphate N-acetyltransferase
   acetyl-CoA + α-D-glucosamine 1-phosphate => N-acetyl-α-D-glucosamine 1-phosphate + CoA + H+  (cytosol)
   Genes: (bin_041_contig422_469_738_-) or (bin_041_contig487_3603_4520_-)

5. UTP:N-acetyl-alpha-D-glucosamine-1-phosphate uridylyltransferase
   UTP + N-acetyl-α-D-glucosamine 1-phosphate + H+ => UDP-N-acetyl-α-D-glucosamine + diphosphate  (cytosol)
   Genes: (bin_041_contig422_469_738_-) or (bin_041_contig487_3603_4520_-)

Subsystem: UDP-N-acetyl-D-glucosamine biosynthesis I